Lysine biosynthesis in Gardnerella vaginalis
Subsystem of 2702.327 (emmamglass/Gardnerella_Pangenome), a genome-scale metabolic model of Gardnerella vaginalis. It holds 3 reactions and 6 genes.
The model file names no subsystems; reactions are grouped by the subsystem or pathway that their identifiers have in BiGG, VMH, KEGG or MetaCyc, so a group may be only a fragment of its pathway.
Gene identifiers with a prefix, such as sanw:G7063_06460, appear to be sequence matches in KEGG and can belong to other species.

1. Udp-N-Acetylmuramoyl-L-Alanyl-D-Glutamate:(L)-Meso-2,6-Diaminoheptanedioate Gamma-Ligase (Adp-Forming) (rxn02011_c), EC 6.3.2.13
   meso-2,6-Diaminopimelate + UDP-N-acetylmuramoyl-L-alanyl-D-glutamate + ATP -> UDP-N-acetylmuramoyl-L-alanyl-D-gamma-glutamyl-meso-2-6-diaminopimelate + ADP + Phosphate + H+  (cytosol)
   Genes: sanw:G7063_06460 or bad:BAD_1085 or smur:BWP33_05770

2. UDP-N-acetylmuramoyl-L-alanyl-D-glutamyl-meso-2,6-diaminopimeloyl-D-alanyl-D-alanine synthetase (rxn13914_c), EC 6.3.2.10, 6.3.2.15
   ATP + Ala-Ala + UDP-N-acetylmuramoyl-L-alanyl-D-gamma-glutamyl-meso-2-6-diaminopimelate <-> ADP + Phosphate + H+ + UDP-N-acetylmuramoyl-L-alanyl-D-glutamyl-6-carboxy-L-lysyl-D-alanyl- D-alanine  (cytosol)
   Genes: slac:SKTS_14590 or gvh:HMPREF9231_1087

3. N-Succinyl-LL-2,6-diaminoheptanedioate amidohydrolase (rxn01973_c), EC 3.5.1.18
   N-Succinyl-L-2,6-diaminopimelate + H2O <-> Succinate + LL-2,6-Diaminopimelate  (cytosol)
   Genes: sgo:SGO_0459